A KEGG organism pathway
Organism: Escherichia coli UM146 (Prokaryotes > Bacteria > Enterobacteria > Escherichia)
Genes are placed on KEGG's reference pathway by orthology. The organism may not use every step.

[Reactions]
* Phenyllactate <=> Phenylpyruvate. Phenyllactate + NAD+ <=> Phenylpyruvate + NADH + H+ (R01370, EC 1.1.1.237). Catalysed by hydroxycarboxylate dehydrogenase B: UM146_13640.
* Phenylpyruvate <=> L-Phenylalanine. L-Phenylalanine + 2-Oxoglutarate <=> Phenylpyruvate + L-Glutamate (R00694, EC 2.6.1.1, 2.6.1.57, 2.6.1.9). Catalysed by aspartate aminotransferase: UM146_12910; histidinol-phosphate aminotransferase: UM146_06690; aromatic-amino-acid transaminase: UM146_20410.
* D-Phenylalanine => Phenylpyruvate. D-Phenylalanine + H2O + Quinone <=> Phenylpyruvate + Ammonia + Hydroquinone (R01374, EC 1.4.5.1). Catalysed by D-amino-acid dehydrogenase: UM146_11140.
* L-Phenylalanine => N-Acetyl-L-phenylalanine. Acetyl-CoA + L-Phenylalanine <=> CoA + N-Acetyl-L-phenylalanine (R00693, EC 2.3.1.53). Catalysed by L-phenylalanine/L-methionine N-acetyltransferase: UM146_17305.
* L-Phenylalanine => 2-Phenylacetamide. L-Phenylalanine + Oxygen <=> 2-Phenylacetamide + CO2 (R00698, EC 1.11.1.21). Catalysed by catalase-peroxidase: UM146_19970.
* Phenyllactate <=> Phenylpyruvate. Phenyllactate + NADP+ <=> Phenylpyruvate + NADPH + H+ (R01371, EC 1.1.1.237). Catalysed by hydroxycarboxylate dehydrogenase B: UM146_13640.

[Compounds on the reference map, across all species]
Pyruvate; Acetyl-CoA; Succinate; L-Phenylalanine; L-Tyrosine; Acetaldehyde; Succinyl-CoA; Fumarate; Phenylpyruvate; trans-Cinnamate; Benzoyl-CoA; Phenylacetyl-CoA; 2-Hydroxy-2,4-pentadienoate; Phenylacetaldehyde; 4-Hydroxyphenylacetate; 3-(2-Hydroxyphenyl)propanoate; trans-2-Hydroxycinnamate; alpha-Oxo-benzeneacetic acid; 3-Oxoadipyl-CoA; D-Phenylalanine; 2-Phenylacetamide; 2-Hydroxy-3-phenylpropenoate; N-Acetyl-L-phenylalanine; 4-Hydroxy-2-oxopentanoate; 3-(2,3-Dihydroxyphenyl)propanoate; Phenylacetylglutamine; 2-Hydroxy-6-oxonona-2,4-diene-1,9-dioate; Phenethylamine; 3-Hydroxyphenylacetate; Phenylacetylglycine; Phenyllactate; Phenylpropanoate; 2-Hydroxyphenylacetate; Phenylethyl alcohol; 2,6-Dihydroxyphenylacetate; Phenylacetic acid; 3-(3-Hydroxyphenyl)propanoic acid; cis-3-(Carboxy-ethyl)-3,5-cyclo-hexadiene-1,2-diol; trans-3-Hydroxycinnamate; cis-3-(3-Carboxyethenyl)-3,5-cyclohexadiene-1,2-diol; trans-2,3-Dihydroxycinnamate; 2-Hydroxy-6-ketononatrienedioate; 5-Carboxy-2-pentenoyl-CoA; (3S)-3-Hydroxyadipyl-CoA; Phenylglyoxylyl-CoA; 3-Oxo-5,6-dehydrosuberyl-CoA; 3-Oxo-5,6-dehydrosuberyl-CoA semialdehyde; 2-Oxepin-2(3H)-ylideneacetyl-CoA; 2-(1,2-Epoxy-1,2-dihydrophenyl)acetyl-CoA

Name of this pathway: Phenylalanine metabolism - Escherichia coli UM146
KEGG pathway elu00360
Class: Metabolism > Amino acid metabolism

[Related pathways]
* Glycolysis / Gluconeogenesis; Citrate cycle (TCA cycle); Tyrosine metabolism; Benzoate degradation; Phenylalanine, tyrosine and tryptophan biosynthesis
